A KEGG organism pathway
Organism: Alteromonas sp. RW2A1 (Prokaryotes > Bacteria > other Gammaproteobacteria > Alteromonas)
Projected from a reference pathway through KEGG orthologs, so not all of it need apply to this organism.

Reaction sequence 1 (genes listed for only part of it)
1. L-Glutamate => 4-Aminobutanoate. L-Glutamate <=> 4-Aminobutanoate + CO2 (R00261, EC 4.1.1.15). Catalysed by glutamate decarboxylase: BM528_16400.
2. 4-Aminobutanoate <=> Succinate semialdehyde. Reaction R01648 or R10178. No gene is listed for this step.
3. Succinate semialdehyde => Succinate. Succinate semialdehyde + NAD+ + H2O <=> Succinate + NADH + H+ (R00713, EC 1.2.1.16). Catalysed by succinate-semialdehyde dehydrogenase / glutarate-semialdehyde dehydrogenase: BM528_17460. Alternatively: Succinate semialdehyde + NADP+ + H2O <=> Succinate + NADPH + H+ (R00714, EC 1.2.1.16, 1.2.1.79). Catalysed by succinate-semialdehyde dehydrogenase / glutarate-semialdehyde dehydrogenase: BM528_17460.

Reaction sequence 2 (genes listed for only part of it)
1. Acetyl-CoA <=> Acetoacetyl-CoA. 2 Acetyl-CoA <=> CoA + Acetoacetyl-CoA (R00238, EC 2.3.1.16, 2.3.1.9). Catalysed by acetyl-CoA C-acetyltransferase: BM528_06430; acetyl-CoA acyltransferase: BM528_10770.
2. Acetoacetyl-CoA + Acetyl-CoA => (S)-3-Hydroxy-3-methylglutaryl-CoA. Reaction R01978. No gene is listed for this step.
3. (S)-3-Hydroxy-3-methylglutaryl-CoA => Acetoacetate + Acetyl-CoA. (S)-3-Hydroxy-3-methylglutaryl-CoA <=> Acetyl-CoA + Acetoacetate (R01360, EC 4.1.3.4). Catalysed by hydroxymethylglutaryl-CoA lyase: BM528_06460.
4. Acetoacetate <=> (R)-3-Hydroxybutanoate. (R)-3-Hydroxybutanoate + NAD+ <=> Acetoacetate + NADH + H+ (R01361, EC 1.1.1.30). Catalysed by 3-hydroxybutyrate dehydrogenase: BM528_07510.
5. From the product of step 3: Acetoacetate => Acetone. Reaction R01366. No gene is listed for this step.

Further reactions
Acetoacetate <=> Acetoacetyl-CoA. Succinyl-CoA + Acetoacetate <=> Succinate + Acetoacetyl-CoA (R00410, EC 2.8.3.5). Catalysed by 3-oxoacid CoA-transferase subunit A: BM528_04560; 3-oxoacid CoA-transferase subunit B: BM528_04555.
Succinate <=> Fumarate. Quinone + Succinate <=> Hydroquinone + Fumarate (R02164, EC 1.3.5.1). Catalysed by succinate dehydrogenase flavoprotein subunit: BM528_10290; succinate dehydrogenase iron-sulfur subunit: BM528_10285; succinate dehydrogenase cytochrome b subunit: BM528_10300; succinate dehydrogenase membrane anchor subunit: BM528_10295.
Pyruvate => (S)-2-Acetolactate. (S)-2-Acetolactate + CO2 <=> 2 Pyruvate (R00226, EC 2.2.1.6). Catalysed by acetolactate synthase I/II/III large subunit: BM528_02395, BM528_16720; acetolactate synthase I/III small subunit: BM528_02400.
Crotonoyl-CoA => Butanoyl-CoA. Butanoyl-CoA + NAD+ <=> Crotonoyl-CoA + NADH + H+ (R01171, EC 1.3.1.44). Catalysed by enoyl-[acyl-carrier protein] reductase / trans-2-enoyl-CoA reductase (NAD+): BM528_15465.
Crotonoyl-CoA <=> (S)-3-Hydroxybutanoyl-CoA. (S)-3-Hydroxybutanoyl-CoA <=> Crotonoyl-CoA + H2O (R03026, EC 4.2.1.17). Catalysed by 3-hydroxyacyl-CoA dehydrogenase / enoyl-CoA hydratase / 3-hydroxybutyryl-CoA epimerase: BM528_08410; 3-hydroxyacyl-CoA dehydrogenase / enoyl-CoA hydratase / 3-hydroxybutyryl-CoA epimerase / enoyl-CoA isomerase: BM528_02755.
(S)-3-Hydroxybutanoyl-CoA <=> Acetoacetyl-CoA. (S)-3-Hydroxybutanoyl-CoA + NAD+ <=> Acetoacetyl-CoA + NADH + H+ (R01975, EC 1.1.1.35). Catalysed by 3-hydroxyacyl-CoA dehydrogenase / enoyl-CoA hydratase / 3-hydroxybutyryl-CoA epimerase: BM528_08410; 3-hydroxyacyl-CoA dehydrogenase / enoyl-CoA hydratase / 3-hydroxybutyryl-CoA epimerase / enoyl-CoA isomerase: BM528_02755; 3-hydroxyacyl-CoA dehydrogenase: BM528_10775.
(S)-3-Hydroxybutanoyl-CoA <=> (R)-3-Hydroxybutanoyl-CoA (R03276, EC 5.1.2.3). Catalysed by 3-hydroxyacyl-CoA dehydrogenase / enoyl-CoA hydratase / 3-hydroxybutyryl-CoA epimerase: BM528_08410; 3-hydroxyacyl-CoA dehydrogenase / enoyl-CoA hydratase / 3-hydroxybutyryl-CoA epimerase / enoyl-CoA isomerase: BM528_02755.
Glutaconyl-1-CoA => Crotonoyl-CoA. Glutaconyl-1-CoA <=> Crotonoyl-CoA + CO2 (R03028, EC 1.3.8.6, 7.2.4.5). Catalysed by carboxybiotin decarboxylase: BM528_09535.

This pathway is Butanoate metabolism - Alteromonas sp. RW2A1.
KEGG pathway altr00650
Class: Metabolism > Carbohydrate metabolism
